Cell wall biosynthesis in Escherichia coli PA7
Subsystem of AGORA2 Escherichia coli PA7, a genome-scale metabolic model of Escherichia coli PA7, version 2.01. It holds 36 reactions and 22 genes.

1. Ethanolamine ammonia-lyase, EC 4.3.1.7
   Ethanolamine → Acetaldehyde + Ammonium  (cytosol)
   Genes: ECPA7_RS07175 or ECPA7_RS07180

2. glucosamine-1-phosphate N-acetyltransferase, EC 2.3.1.157
   Acetyl-CoA + D-Glucosamine 1-phosphate → N-Acetyl-D-glucosamine 1-phosphate + CoA + H+  (cytosol)
   Genes: 1005491.3.5859_5_4.peg

3. glutamine synthetase (uaaAgld), EC 6.3.1.2
   ATP + Ammonium + Undecaprenyl-diphospho-N-acetylmuramoyl-(N-acetylglucosamine)-L-alanyl-D-glutamyl-L-lysyl-D-alanyl-D-alanine → ADP + H+ + phosphate + Undecaprenyl-diphospho-N-acetylmuramoyl-(N-acetylglucosamine)-L-alanyl-D-glutaminyl-L-lysyl-D-alanyl-D-alanine  (cytosol)
   Genes: ECPA7_RS26320

4. 3-hydroxybutyryl-CoA dehydrogenase, EC 1.1.1.157
   3-hydroxyadipyl-CoA + NAD+ → 2 H+ + NADH + 3-Oxoadipyl-CoA  (cytosol)

5. Hexadecanoyl(palmitoyl)-glycerol-3-phosphate O-acyltransferase
   Glycerol 3-phosphate + fa6coa,Iso-C16:0 CoA Isohexadecanoyl-CoA ⇌ 1-hexadecanoyl-sn-glycerol 3-phosphate + CoA  (cytosol)
   Genes: ECPA7_RS24685 or (ECPA7_RS15735 and ECPA7_RS04275)

6. phosphoglucosamine mutase, EC 5.4.2.10
   D-Glucosamine 1-phosphate ⇌ D-Glucosamine 6-phosphate  (cytosol)
   Genes: 1005491.3.5218_3.peg

7. Stearoyl-glycerol-3-phosphate O-acyltransferase
   Glycerol 3-phosphate + Stearoyl-CoA (n-C18:0CoA) → 1-octadecanoyl-sn-glycerol 3-phosphate + CoA  (cytosol)
   Genes: ECPA7_RS24685 or (ECPA7_RS15735 and ECPA7_RS04275)

8. Tetradecanoyl-CoA(myristoyl)-glycerol-3-phosphate O-acyltransferase
   Glycerol 3-phosphate + Tetradecanoyl-CoA (n-C14:0CoA) ⇌ 1-tetradecanoyl-sn-glycerol 3-phosphate + CoA  (cytosol)
   Genes: ECPA7_RS24685 or (ECPA7_RS15735 and ECPA7_RS04275)

9. dTDP-4-amino-4,6-dideoxy-D-glucose transaminase, EC 2.6.1.59
   dTDP-4-dehydro-6-deoxy-alpha-D-glucose(2-) + L-glutamate → 2-Oxoglutarate + dTDP-4-amino-4,6-dideoxy-D-galactose  (cytosol)
   Genes: ECPA7_RS00500

10. dTDP-4-amino-4,6-dideoxy-D-glucose acetyltransferase, EC 2.3.1.210
   Acetyl-CoA + dTDP-4-amino-4,6-dideoxy-D-galactose → CoA + dTDP-4-acetamido-4,6-dideoxy-D-galactose + H+  (cytosol)
   Genes: ECPA7_RS00505

11. DTDP-4-Dehydrorhamnose 3, 5-Epimerase, EC 5.1.3.13
   dTDP-4-dehydro-6-deoxy-alpha-D-glucose(2-) → dTDP-4-dehydro-6-deoxy-L-mannose(2-)  (cytosol)

12. myristoyl-lipoteichoic acid synthesis (n=24), linked, N-acetylglucosamine substituted, EC 2.7.8.-
   Myristoyllipoteichoic acid (n=24), linked, unsubstituted + 24 UDP-N-acetyl-alpha-D-glucosamine(2-) ⇌ 24 H+ + Myristoyllipoteichoic acid (n=24), linked, N-acetyl-D-glucosamine + 24 UDP  (cytosol)
   Genes: ECPA7_RS00535

13. palmitoyl-lipoteichoic acid synthesis (n=24), linked, N-acetylglucosamine substituted, EC 2.7.8.-
   Palmitoyllipoteichoic acid (n=24), linked, unsubstituted + 24 UDP-N-acetyl-alpha-D-glucosamine(2-) ⇌ 24 H+ + Palmitoyllipoteichoic acid (n=24), linked, N-acetyl-D-glucosamine + 24 UDP  (cytosol)
   Genes: ECPA7_RS00535

14. stearoyl-lipoteichoic acid synthesis (n=24), linked, N-acetylglucosamine substituted, EC 2.7.8.-
   Stearoyllipoteichoic acid (n=24), linked, unsubstituted + 24 UDP-N-acetyl-alpha-D-glucosamine(2-) ⇌ 24 H+ + Stearoyllipoteichoic acid (n=24), linked, N-acetyl-D-glucosamine + 24 UDP  (cytosol)
   Genes: ECPA7_RS00535

15. anteisopentadecanoyl-lipoteichoic acid synthesis (n=24), linked, N-acetylglucosamine substituted, EC 2.7.8.-
   Anteisopentadecanoyllipoteichoic acid (n=24), linked, unsubstituted + 24 UDP-N-acetyl-alpha-D-glucosamine(2-) ⇌ Anteisopentadecanoyllipoteichoic acid (n=24), linked, N-acetyl-D-glucosamine + 24 H+ + 24 UDP  (cytosol)
   Genes: ECPA7_RS00535

16. anteisoheptadecanoyl-lipoteichoic acid synthesis (n=24), linked, N-acetylglucosamine substituted, EC 2.7.8.-
   Anteisoheptadecanoyllipoteichoic acid (n=24), linked, unsubstituted + 24 UDP-N-acetyl-alpha-D-glucosamine(2-) ⇌ Anteisoheptadecanoyllipoteichoic acid (n=24), linked, N-acetyl-D-glucosamine + 24 H+ + 24 UDP  (cytosol)
   Genes: ECPA7_RS00535

17. isotetradecanoyl-lipoteichoic acid synthesis (n=24), linked, N-acetylglucosamine substituted, EC 2.7.8.-
   Isotetradecanoyllipoteichoic acid (n=24), linked, unsubstituted + 24 UDP-N-acetyl-alpha-D-glucosamine(2-) ⇌ 24 H+ + Isotetradecanoyllipoteichoic acid (n=24), linked, N-acetyl-D-glucosamine + 24 UDP  (cytosol)
   Genes: ECPA7_RS00535

18. isopentadecanoyl-lipoteichoic acid synthesis (n=24), linked, N-acetylglucosamine substituted, EC 2.7.8.-
   Isopentadecanoyllipoteichoic acid (n=24), linked, unsubstituted + 24 UDP-N-acetyl-alpha-D-glucosamine(2-) ⇌ 24 H+ + Isopentadecanoyllipoteichoic acid (n=24), linked, N-acetyl-D-glucosamine + 24 UDP  (cytosol)
   Genes: ECPA7_RS00535

19. isohexadecanoyl-lipoteichoic acid synthesis (n=24), linked, N-acetylglucosamine substituted, EC 2.7.8.-
   Isohexadecanoyllipoteichoic acid (n=24), linked, unsubstituted + 24 UDP-N-acetyl-alpha-D-glucosamine(2-) ⇌ 24 H+ + Isohexadecanoyllipoteichoic acid (n=24), linked, N-acetyl-D-glucosamine + 24 UDP  (cytosol)
   Genes: ECPA7_RS00535

20. isoheptadecanoyl-lipoteichoic acid synthesis (n=24), linked, N-acetylglucosamine substituted, EC 2.7.8.-
   Isoheptadecanoyllipoteichoic acid (n=24), linked, unsubstituted + 24 UDP-N-acetyl-alpha-D-glucosamine(2-) ⇌ 24 H+ + Isoheptadecanoyllipoteichoic acid (n=24), linked, N-acetyl-D-glucosamine + 24 UDP  (cytosol)
   Genes: ECPA7_RS00535

21. UDP-N-acetylenolpyruvoylglucosamine reductase, EC 1.1.1.158
   H+ + NADPH + UDP-N-acetyl-3-O-(1-carboxyvinyl)-D-glucosamine → NADP+ + UDP-N-acetylmuramate  (cytosol)
   Genes: ECPA7_RS03040

22. UDP-N-acetylmuramoyl-L-alanine synthetase, EC 6.3.2.8
   L-alanine + ATP + UDP-N-acetylmuramate → ADP + H+ + phosphate + UDP-N-acetylmuramoyl-L-alanine  (cytosol)
   Genes: ECPA7_RS22285

23. UDP-N-acetylmuramoyl-L-alanyl-D-glutamate synthetase, EC 6.3.2.9
   ATP + D-Glutamate + UDP-N-acetylmuramoyl-L-alanine → ADP + H+ + phosphate + UDP-N-acetylmuramoyl-L-alanyl-D-glutamate  (cytosol)
   Genes: ECPA7_RS22300

24. UDP-N-acetylmuramoyl-L-alanyl-D-glutamyl-meso-2,6-diaminopimelate synthetase, EC 6.3.2.13
   meso-2,6-Diaminoheptanedioate + ATP + UDP-N-acetylmuramoyl-L-alanyl-D-glutamate → ADP + H+ + phosphate + UDP-N-acetylmuramoyl-L-alanyl-D-gamma-glutamyl-meso-2,6-diaminopimelate  (cytosol)
   Genes: ECPA7_RS22315

25. UDP-N-acetylmuramoyl-L-alanyl-D-glutamyl-meso-2,6-diaminopimeloyl-D-alanyl-D-alanine synthetase, EC 6.3.2.15
   D-Alanyl-D-alanine + ATP + UDP-N-acetylmuramoyl-L-alanyl-D-gamma-glutamyl-meso-2,6-diaminopimelate → ADP + H+ + phosphate + UDP-N-acetylmuramoyl-L-alanyl-D-glutamyl-meso-2,6-diaminopimeloyl-D-alanyl-D-alanine  (cytosol)

26. phospho-N-acetylmuramoyl-pentapeptide-transferase (meso-2,6-diaminopimelate), EC 2.7.8.13
   Undecaprenyl phosphate + UDP-N-acetylmuramoyl-L-alanyl-D-glutamyl-meso-2,6-diaminopimeloyl-D-alanyl-D-alanine → Undecaprenyl-diphospho-N-acetylmuramoyl-L-alanyl-D-glutamyl-meso-2,6-diaminopimeloyl-D-alanyl-D-alanine + UMP  (cytosol)
   Genes: ECPA7_RS22305

27. UDP-N-acetylglucosamine-N-acetylmuramyl-(pentapeptide)pyrophosphoryl-undecaprenol N-acetylglucosamine transferase, EC 2.4.1.227
   UDP-N-acetyl-alpha-D-glucosamine(2-) + Undecaprenyl-diphospho-N-acetylmuramoyl-L-alanyl-D-glutamyl-meso-2,6-diaminopimeloyl-D-alanyl-D-alanine → H+ + Undecaprenyl-diphospho-N-acetylmuramoyl-(N-acetylglucosamine)-L-ala-D-glu-meso-2,6-diaminopimeloyl-D-ala-D-ala + UDP  (cytosol)
   Genes: ECPA7_RS22290

28. glutamine synthetase (uaagmda), EC 6.3.1.2
   ATP + Ammonium + Undecaprenyl-diphospho-N-acetylmuramoyl-(N-acetylglucosamine)-L-ala-D-glu-meso-2,6-diaminopimeloyl-D-ala-D-ala → ADP + H+ + phosphate + Undecaprenyl-diphospho-N-acetylmuramoyl-(N-acetylglucosamine)-L-alanyl-D-glutaminyl-meso-2,6-diaminopimeloyl-D-alanyl-D-alanine  (cytosol)
   Genes: ECPA7_RS26320

29. Peptidoglycan subunit synthesis
   Peptidoglycan polymer (n-1 subunits) + H+ + Undecaprenyl-diphospho-N-acetylmuramoyl-(N-acetylglucosamine)-L-ala-D-glu-meso-2,6-diaminopimeloyl-D-ala-D-ala → Peptidoglycan polymer (n subunits) + CO2 + Undecaprenyl diphosphate  (cytosol)
   Genes: ECPA7_RS22010 or ECPA7_RS02540

30. undecaprenyl-diphosphatase, EC 3.6.1.27
   H2O + Undecaprenyl diphosphate → H+ + phosphate + Undecaprenyl phosphate  (cytosol)
   Genes: ECPA7_RS04285

31. UDP-N-acetylglucosamine:undecaprenylphosphate N-acetylglucosamine -1-phosphate transferase, EC 2.7.8.33
   UDP-N-acetyl-alpha-D-glucosamine(2-) + Undecaprenyl phosphate → UMP + Undecaprenyl diphospho N-acetyl-glucosamine  (cytosol)
   Genes: ECPA7_RS00535

32. phospho-N-acetylmuramoyl-pentapeptide-transferase (gamma-glutamate), EC 2.7.8.13
   UDP-N-acetylmuramoyl-L-alanyl-gamma-D-glutamyl-L-lysyl-D-alanyl-D-alanine + Undecaprenyl phosphate → Undecaprenyl-diphospho-N-acetylmuramoyl-L-alanyl-gamma-D-glutamyl-L-lysyl-D-alanyl-D-alanine + UMP  (cytosol)
   Genes: ECPA7_RS22305

33. UDP-N-acetylglucosamine-N-acetylmuramyl-(pentapeptide)pyrophosphoryl-undecaprenol N-acetylglucosamine transferase, EC 2.4.1.227
   Undecaprenyl-diphospho-N-acetylmuramoyl-L-alanyl-gamma-D-glutamyl-L-lysyl-D-alanyl-D-alanine + UDP-N-acetyl-alpha-D-glucosamine(2-) → H+ + Undecaprenyl-diphospho-N-acetylmuramoyl-(N-acetylglucosamine)-L-alanyl-gamma-D-glutamyl-L-lysyl-D-alanyl-D-alanine + UDP  (cytosol)
   Genes: ECPA7_RS22290

34. glutamine synthetase (uaaGgla), EC 6.3.1.2
   ATP + Ammonium + Undecaprenyl-diphospho-N-acetylmuramoyl-(N-acetylglucosamine)-L-alanyl-gamma-D-glutamyl-L-lysyl-D-alanyl-D-alanine → ADP + H+ + phosphate + Undecaprenyl-diphospho-N-acetylmuramoyl-(N-acetylglucosamine)-L-alanyl-D-isoglutaminyl-L-lysyl-D-alanyl-D-alanine  (cytosol)
   Genes: ECPA7_RS26320

35. Undecaprenyl diphosphate synthase, EC 2.5.1.31
   Farnesyl diphosphate + 8 Isopentenyl diphosphate → 8 Diphosphate + Undecaprenyl diphosphate  (cytosol)
   Genes: ECPA7_RS21895

36. URFGTT, EC 2.1.1.-
   2-Octaprenyl-6-methoxy-1,4-benzoquinone + S-Adenosyl-L-methionine → 2-Octaprenyl-3-methyl-6-methoxy-1,4-benzoquinone + S-Adenosyl-L-homocysteine + H+  (cytosol)
   Genes: 1005491.3.5956_13.peg